One subsystem of 272563.120.PATRIC.KEGGprot.bhi (csbl/cdifficile_diet_interactions), a genome-scale metabolic model of an organism or community that the file does not name: 60 reactions and 55 genes.
The model file names no subsystems; reactions are grouped by the subsystem or pathway that their identifiers have in BiGG, VMH, KEGG or MetaCyc, so a group may be only a fragment of its pathway.
Gene identifiers with a prefix, such as cdf:CD630_18160, appear to be sequence matches in KEGG and can belong to other species.

1. Cytidylate Kinase, EC 2.7.4.14, 2.7.4.25
   CMP + ATP + H+ ⇌ CDP + ADP  (cytosol)
   Genes: cdf:CD630_18160 or anr:Ana3638_08375

2. Cytidylate Kinase, EC 2.7.4.14, 2.7.4.25
   dCMP + ATP + H+ ⇌ dCDP + ADP  (cytosol)
   Genes: cdf:CD630_18160 or anr:Ana3638_08375

3. dCTP:cytidine 5'-phosphotransferase, EC 2.7.1.48
   dCTP + Cytidine ⇌ CMP + H+ + dCDP  (cytosol)
   Genes: cdf:CD630_05570 or ial:IALB_0134

4. dCTP:uridine 5'-phosphotransferase, EC 2.7.1.48
   Uridine + dCTP ⇌ H+ + UMP + dCDP  (cytosol)
   Genes: cdf:CD630_05570 or ial:IALB_0134

5. Ump Kinase, EC 2.7.4.14, 2.7.4.22, 2.7.4.4
   UMP + ATP + H+ ⇌ ADP + UDP  (cytosol)
   Genes: cdf:CD630_18160 or cdf:CD630_21380 or anr:Ana3638_08375

6. Rxnqt-4150, EC 3.1.3.5
   H2O + UMP → Uridine + Phosphate  (cytosol)
   Genes: cck:Ccar_23420 or caqu:CAQU_08040 or cdf:CD630_25370 or tco:Theco_1499

7. ITP:uridine 5'-phosphotransferase, EC 2.7.1.48
   ITP + Uridine ⇌ H+ + IDP + UMP  (cytosol)
   Genes: cdf:CD630_05570 or ial:IALB_0134

8. ITP:cytidine 5'-phosphotransferase, EC 2.7.1.48
   ITP + Cytidine ⇌ CMP + H+ + IDP  (cytosol)
   Genes: cdf:CD630_05570 or ial:IALB_0134

9. dUTP:uridine 5'-phosphotransferase, EC 2.7.1.48
   dUTP + Uridine ⇌ dUDP + H+ + UMP  (cytosol)
   Genes: cdf:CD630_05570 or ial:IALB_0134

10. dGTP:uridine 5'-phosphotransferase, EC 2.7.1.48
   dGTP + Uridine ⇌ dGDP + H+ + UMP  (cytosol)
   Genes: cdf:CD630_05570 or ial:IALB_0134

11. GTP:uridine 5'-phosphotransferase, EC 2.7.1.48
   GTP + Uridine ⇌ GDP + H+ + UMP  (cytosol)
   Genes: cdf:CD630_05570 or ial:IALB_0134

12. UTP:uridine 5'-phosphotransferase, EC 2.7.1.48
   UTP + Uridine ⇌ UDP + H+ + UMP  (cytosol)
   Genes: cdf:CD630_05570 or ial:IALB_0134

13. dTTP:uridine 5'-phosphotransferase, EC 2.7.1.48
   Uridine + TTP ⇌ H+ + UMP + dTDP  (cytosol)
   Genes: cdf:CD630_05570 or ial:IALB_0134

14. ATP:uridine 5'-phosphotransferase, EC 2.7.1.48
   ATP + Uridine ⇌ ADP + H+ + UMP  (cytosol)
   Genes: cdf:CD630_05570 or ial:IALB_0134

15. dATP:uridine 5'-phosphotransferase, EC 2.7.1.48
   dATP + Uridine ⇌ H+ + UMP + dADP  (cytosol)
   Genes: cdf:CD630_05570 or ial:IALB_0134

16. dATP:cytidine 5'-phosphotransferase, EC 2.7.1.48
   dATP + Cytidine ⇌ CMP + H+ + dADP  (cytosol)
   Genes: cdf:CD630_05570 or ial:IALB_0134

17. dTTP:cytidine 5'-phosphotransferase, EC 2.7.1.48
   TTP + Cytidine ⇌ CMP + H+ + dTDP  (cytosol)
   Genes: cdf:CD630_05570 or ial:IALB_0134

18. Thymidylate Kinase, EC 2.7.4.12, 2.7.4.13, 2.7.4.9
   ATP + H+ + dTMP ⇌ ADP + dTDP  (cytosol)
   Genes: cdf:CD630_35500

19. dGTP:cytidine 5'-phosphotransferase, EC 2.7.1.48
   dGTP + Cytidine ⇌ CMP + H+ + dGDP  (cytosol)
   Genes: cdf:CD630_05570 or ial:IALB_0134

20. dUTP:cytidine 5'-phosphotransferase, EC 2.7.1.48
   dUTP + Cytidine ⇌ CMP + H+ + dUDP  (cytosol)
   Genes: cdf:CD630_05570 or ial:IALB_0134

21. Cytidine Deaminase, EC 3.5.4.5
   H2O + H+ + Cytidine ⇌ NH3 + Uridine  (cytosol)
   Genes: cdf:CD630_24380

22. Uridine:Phosphate Alpha-D-Ribosyltransferase, EC 2.4.2.2, 2.4.2.3
   Phosphate + Uridine ⇌ Uracil + Ribose 1-phosphate  (cytosol)
   Genes: pdc:CDIF630_01374 or cdf:CD630_16600

23. deoxyuridine:orthophosphate 2-deoxy-D-ribosyltransferase, EC 2.4.2.1, 2.4.2.23, 2.4.2.3
   Deoxyuridine + Phosphate ⇌ Uracil + deoxyribose-1-phosphate  (cytosol)
   Genes: ols:Olsu_1422 or pdc:CDIF630_01374 or cdf:CD630_12240

24. UMP diphosphorylase, EC 2.4.2.9
   Uracil + PRPP → PPi + H+ + UMP  (cytosol)
   Genes: cdf:CD630_34790 or cdf:CD630_25950

25. Thymidine:Phosphate Deoxy-Alpha-D-Ribosyltransferase, EC 2.4.2.2, 2.4.2.4
   Phosphate + Thymidine ⇌ Thymine + deoxyribose-1-phosphate  (cytosol)
   Genes: pdc:CDIF630_01374 or cdf:CD630_16600

26. 5-Methylcytosine aminohydrolase, EC 3.5.4.1
   5-Methylcytosine + H2O + H+ ⇌ Thymine + NH3  (cytosol)
   Genes: loki:Lokiarch_40350

27. Cytidine:orthophosphate alpha-D-ribosyltransferase, EC 2.4.2.2
   Cytosine + Ribose 1-phosphate → Phosphate + Cytidine  (cytosol)
   Genes: pdc:CDIF630_01374 or cdf:CD630_16600

28. UTP:cytidine 5'-phosphotransferase, EC 2.7.1.48
   UTP + Cytidine ⇌ UDP + CMP + H+  (cytosol)
   Genes: cdf:CD630_05570 or ial:IALB_0134

29. ATP:cytidine 5'-phosphotransferase, EC 2.7.1.-, 2.7.1.213, 2.7.1.48
   ATP + Cytidine ⇌ ADP + CMP + H+  (cytosol)
   Genes: cdf:CD630_05570 or ial:IALB_0134

30. GTP:cytidine 5'-phosphotransferase, EC 2.7.1.-, 2.7.1.48
   GTP + Cytidine ⇌ GDP + CMP + H+  (cytosol)
   Genes: cdf:CD630_05570 or ial:IALB_0134

31. (Z)-3-ureidoacrylate-peracid amidohydrolase, EC 3.5.1.-, 3.5.1.110
   (2Z)-3-(carbamoylamino)prop-2-eneperoxoic acid + H2O ⇌ (2Z)-3-aminoprop-2-eneperoxoic acid + Carbamate + H+  (cytosol)
   Genes: smd:Smed_3660

32. Ureidoacrylate Amidohydrolase, EC 3.5.1.110
   (2Z)-3-(carbamoylamino)prop-2-enoate + H2O → (2Z)-3-aminoprop-2-enoate + H+ + Carbamate  (cytosol)
   Genes: smd:Smed_3660

33. CARBPSYN-RXN, EC 6.3.5.5
   H2O + 2 ATP + L-Glutamine + H2CO3 → Carbamoylphosphate + 2 ADP + Phosphate + L-Glutamate + 2 H+  (cytosol)
   Genes: cdf:CD630_35900 or cdf:CD630_35910 or haxi:HAALTHF_04080n or cdf:CD630_35890 or cdf:CD630_35880

34. 5'-Nucleotidase (Dcmp), EC 3.1.3.-, 3.1.3.5
   H2O + dCMP → Deoxycytidine + Phosphate  (cytosol)
   Genes: cck:Ccar_23420 or caqu:CAQU_08040 or cdf:CD630_25370 or tco:Theco_1499

35. Deoxycytidine aminohydrolase, EC 3.5.4.14, 3.5.4.5
   H2O + H+ + Deoxycytidine ⇌ NH3 + Deoxyuridine  (cytosol)
   Genes: cdf:CD630_24380

36. 2',3'-Cyclic UMP 3'-nucleotidohydrolase, EC 3.1.4.16
   2',3'-Cyclic UMP + H2O ⇌ 3'-UMP + H+  (cytosol)
   Genes: cck:Ccar_23420 or psor:RSJ16_04590 or psor:RSJ16_04585

37. 3'-nucleotidase (3'-UMP), EC 3.1.3.6
   H2O + 3'-UMP → Phosphate + Uridine  (cytosol)
   Genes: cck:Ccar_23420 or psor:RSJ16_04590 or psor:RSJ16_04585

38. Cytidine-5'-Monophosphate Phosphohydrolase, EC 3.1.3.5, 3.1.3.91
   H2O + CMP → Cytidine + Phosphate  (cytosol)
   Genes: cck:Ccar_23420 or caqu:CAQU_08040 or cdf:CD630_25370 or tco:Theco_1499

39. 2',3'-Cyclic CMP 3'-nucleotidohydrolase, EC 3.1.4.16
   2',3'-Cyclic CMP + H2O ⇌ 3'-CMP + H+  (cytosol)
   Genes: cck:Ccar_23420 or psor:RSJ16_04590 or psor:RSJ16_04585

40. 3'-nucleotidase (3'-cMP), EC 3.1.3.6
   H2O + 3'-CMP → Phosphate + Cytidine  (cytosol)
   Genes: cck:Ccar_23420 or psor:RSJ16_04590 or psor:RSJ16_04585

41. Thioredoxin Reductase (Nadph), EC 1.6.4.5, 1.8.1.9
   trdox + NADPH + H+ ⇌ trdrd + NADP  (cytosol)
   Genes: mcht:MCHIJ_41150 or mkr:MKOR_10210 or pdc:CDIF630_01876 or cdf:CD630_21170 or chy:CHY_0560 or cdf:CD630_23560

42. Dcmp Aminohydrolase, EC 3.5.4.12
   H2O + H+ + dCMP ⇌ NH3 + dUMP  (cytosol)
   Genes: cdf:CD630_18990 or cdf:CD630_34770

43. 5'-Nucleotidase (Dump), EC 3.1.3.5
   dUMP + H2O → Phosphate + Deoxyuridine  (cytosol)
   Genes: cck:Ccar_23420 or caqu:CAQU_08040 or cdf:CD630_25370 or tco:Theco_1499

44. 5,10-Methylenetetrahydrofolate,Nadph:Dump C-Methyltransferase, EC 2.1.1.148
   5-10-Methylenetetrahydrofolate + dUMP + FADH2 ⇌ FAD + Tetrahydrofolate + dTMP  (cytosol)
   Genes: cdf:CD630_00540

45. 5'-nucleotidase (dTMP), EC 3.1.3.35, 3.1.3.5
   dTMP + H2O → Thymidine + Phosphate  (cytosol)
   Genes: cck:Ccar_23420 or caqu:CAQU_08040 or cdf:CD630_25370 or tco:Theco_1499

46. 3-Hydroxypropionate:Nadp+ Oxidoreductase, EC 1.1.1.-, 1.1.1.298
   Hydracrylic acid + NADP ⇌ 3-Oxopropanoate + NADPH + H+  (cytosol)
   Genes: ccun:CCUN_0826

47. Dihydropyrimidinase, EC 3.5.2.2
   Hydrouracil + H2O ⇌ H+ + 3-Ureidopropanoate  (cytosol)
   Genes: cdf:CD630_31780 or cdf:CD630_20830

48. Beta-ureidopropionase, EC 3.5.1.6
   3-Ureidopropanoate + H2O + 2 H+ → beta-Alanine + CO2 + NH3  (cytosol)
   Genes: rge:RGE_10000

49. 5,6-Dihydrothymine amidohydrolase, EC 3.5.2.2
   Dihydrothymine + H2O ⇌ 3-Ureidoisobutyrate + H+  (cytosol)
   Genes: cdf:CD630_31780 or cdf:CD630_20830

50. 3-Ureidoisobutyrate amidohydrolase, EC 3.5.1.6
   3-Ureidoisobutyrate + H2O + 2 H+ → L-3-Amino-isobutyrate + CO2 + NH3  (cytosol)
   Genes: rge:RGE_10000

51. Dutp Pyrophosphatase, EC 3.6.1.19, 3.6.1.23
   H2O + dUTP → PPi + 2 H+ + dUMP  (cytosol)
   Genes: cst:CLOST_0588 or cdf:CD630_24030 or fat:DVK85_12320 or ntr:B0W44_04475

52. Dihydroorotase, EC 3.5.2.3
   N-Carbamoyl-L-aspartate + H+ ⇌ S-Dihydroorotate + H2O  (cytosol)
   Genes: ful:C4N20_09200 or cdf:CD630_36430 or cdf:CD630_15260

53. (S)-Dihydroorotate:Nad+ Oxidoreductase, EC 1.3.1.14, 1.3.3.2
   NAD + S-Dihydroorotate ⇌ NADH + H+ + Orotate  (cytosol)
   Genes: tsu:Tresu_2513 or roc:HF520_15120 or cdf:CD630_01860 or abi:Aboo_0832

54. OPRT, EC 2.4.2.10
   PPi + H+ + Orotidylic acid ⇌ Orotate + PRPP  (cytosol)
   Genes: cdf:CD630_01870

55. Dihydroorotate Dehydrogenase (Ambiguous), EC 1.3.3.1, 1.3.98.1
   O2 + S-Dihydroorotate → H2O2 + Orotate  (cytosol)
   Genes: cdf:CD630_20770

56. ODCase, EC 4.1.1.23
   Orotidylic acid + H+ → CO2 + UMP  (cytosol)
   Genes: cdf:CD630_35920

57. P1,P4-Bis(5'-Uridyl)-Tetraphosphate Uridylohydrolase, EC 3.6.1.17
   UppppU + H2O → UTP + H+ + UMP  (cytosol)
   Genes: tth:TT_C1859

58. CTP synthase, EC 6.3.4.2
   H2O + ATP + L-Glutamine + UTP → ADP + Phosphate + L-Glutamate + CTP + 2 H+  (cytosol)
   Genes: hhm:BN341_18130

59. Utp:Ammonia Ligase (Adp-Forming), EC 6.3.4.2
   ATP + NH3 + UTP → ADP + Phosphate + CTP + 2 H+  (cytosol)
   Genes: hhm:BN341_18130

60. Cytosine aminohydrolase, EC 3.5.4.1
   H2O + H+ + Cytosine → NH3 + Uracil  (cytosol)
   Genes: loki:Lokiarch_40350

Subsystem: Pyrimidine metabolism